One subsystem of Path2Models BMID000000142711, a genome-scale metabolic model of Lactococcus lactis subsp. cremoris A76: 32 reactions and 30 genes.
The model assigns no subsystems; reactions are grouped by the KEGG pathway of their KEGG reaction, so a group may be only a fragment of its pathway. Arrows are two-way because the pipeline did not curate directions.

reaction | equation | compartment | EC | gene rule | PMID
UDP-glucose 4-epimerase | UDP-D-glucose(2-) <=> UDP-alpha-D-galactose | intracellular | 5.1.3.2 | llh_11330 or llh_1290 | -
UDP-glucose:alpha-D-galactose-1-phosphate uridylyltransferase | alpha-D-galactose 1-phosphate(2-) + UDP-D-glucose(2-) <=> alpha-D-glucose 1-phosphate(2-) + UDP-alpha-D-galactose | intracellular | 2.7.7.12 | llh_11335 | -
UTP:alpha-D-glucose-1-phosphate uridylyltransferase | H(+) + diphosphate(3-) + UDP-D-glucose(2-) <=> H(+) + UTP (3-) + alpha-D-glucose 1-phosphate(2-) | intracellular | 2.7.7.9 | llh_7345 | -
ATP:alpha-D-glucose-1-phosphate adenylyltransferase | H(+) + ATP + alpha-D-glucose 1-phosphate(2-) <=> diphosphate(3-) + ADP-D-glucose | intracellular | 2.7.7.27 | llh_9470 or llh_9475 | -
UTP:N-acetyl-alpha-D-glucosamine-1-phosphate uridylyltransferase | H(+) + diphosphate(3-) + UDP-N-acetyl-alpha-D-glucosamine(2-) <=> H(+) + UTP (3-) + N-acetyl-alpha-D-glucosamine 1-phosphate(2-) | intracellular | 2.7.7.23 | llh_2640 | -
Acetyl-CoA:D-glucosamine-1-phosphate N-acetyltransferase | H(+) + CoA + N-acetyl-alpha-D-glucosamine 1-phosphate(2-) <=> acetyl-CoA(4-) + alpha-D-glucosamine 1-phosphate(1-) | intracellular | 2.3.1.157 | llh_2640 | -
acetyl-CoA:D-glucosamine-6-phosphate N-acetyltransferase | H(+) + CoA + N-acetyl-D-glucosamine 6-phosphate <=> acetyl-CoA(4-) + 2-ammonio-2-deoxy-D-glucopyranose 6-phosphate(1-) | intracellular | 2.3.1.4 | llh_7325 | -
L-glutamine:D-fructose-6-phosphate isomerase (deaminating) | L-glutamine zwitterion + beta-D-fructofuranose 6-phosphate(2-) <=> 2-ammonio-2-deoxy-D-glucopyranose 6-phosphate(1-) + L-glutamate | intracellular | 2.6.1.16 | llh_5775 or llh_4665 | -
D-glucosamine-6-phosphate aminohydrolase (ketol isomerizing) | H2O + 2-ammonio-2-deoxy-D-glucopyranose 6-phosphate(1-) <=> NH4(+) + beta-D-fructofuranose 6-phosphate(2-) | intracellular | 3.5.99.6 | llh_4665 or llh_5775 | -
alpha-D-Glucose 6-phosphate ketol-isomerase | beta-D-fructofuranose 6-phosphate(2-) <=> alpha-D-glucose 6-phosphate(2-) | intracellular | 5.3.1.9 | llh_12570 | -
ATP:alpha-D-glucose 6-phosphotransferase | H(+) + alpha-D-glucose 6-phosphate(2-) + ADP <=> ATP + alpha-D-glucose | intracellular | 2.7.1.1, 2.7.1.2 | llh_11680 | -
Polyphosphate:D-glucose 6-phosphotransferase | an oligophosphate + alpha-D-glucose <=> an oligophosphate + alpha-D-glucose 6-phosphate(2-) | intracellular | 2.7.1.63 | llh_11680 | -
ATP:D-fructose 6-phosphotransferase | H(+) + ADP + beta-D-fructofuranose 6-phosphate(2-) <=> beta-D-fructofuranose + ATP | intracellular | 2.7.1.1, 2.7.1.4 | llh_5275 | -
D-mannose-6-phosphate aldose-ketose-isomerase | beta-D-fructofuranose 6-phosphate(2-) <=> D-mannopyranose 6-phosphate(2-) | intracellular | 5.3.1.8 | llh_8970 | -
Protein-N(pai)-phosphohistidine:sugar N(pai)-phosphotransferase | 2 H(+) + D-mannopyranose 6-phosphate(2-) + Protein histidine <=> D-mannopyranose + Protein N(pi)-phospho-L-histidine | intracellular | 2.7.1.69 | llh_3950 or llh_3955 or llh_3960 | -
ATP:D-mannose 6-phosphotransferase | H(+) + D-mannopyranose 6-phosphate(2-) + ADP <=> D-mannopyranose + ATP | intracellular | 2.7.1.1, 2.7.1.7 | llh_3950 or llh_3955 or llh_3960 | -
N-Acetyl-D-glucosamine-6-phosphate amidohydrolase | H2O + N-acetyl-D-glucosamine 6-phosphate <=> acetate + 2-ammonio-2-deoxy-D-glucopyranose 6-phosphate(1-) | intracellular | 3.5.1.25 | llh_7325 | -
D-Glucosamine 1-phosphate 1,6-phosphomutase | alpha-D-glucosamine 1-phosphate(1-) <=> 2-ammonio-2-deoxy-D-glucopyranose 6-phosphate(1-) | intracellular | 5.4.2.10, 5.4.2.2 | llh_2500 | -
UTP:alpha-D-galactose-1-phosphate uridylyltransferase | H(+) + diphosphate(3-) + UDP-alpha-D-galactose <=> H(+) + UTP (3-) + alpha-D-galactose 1-phosphate(2-) | intracellular | 2.7.7.10 | llh_11335 | -
ATP:D-galactose 1-phosphotransferase | H(+) + alpha-D-galactose 1-phosphate(2-) + ADP <=> ATP + D-galactopyranose | intracellular | 2.7.1.6 | llh_11340 | -
UDP-N-acetyl-D-glucosamine 2-epimerase | H2O + UDP-N-acetyl-alpha-D-glucosamine(2-) <=> H(+) + UDP + N-acetyl-alpha-D-mannosamine | intracellular | 3.2.1.-, 3.2.1.183, 5.1.3.14 | llh_0480 or llh_6985 | -
UDP-N-acetyl-D-glucosamine 2-epimerase | UDP-N-acetyl-alpha-D-glucosamine(2-) <=> UDP-N-acetyl-alpha-D-mannosamine | intracellular | 5.1.3.14 | llh_0480 or llh_6985 | -
Phosphoenolpyruvate:UDP-N-acetyl-D-glucosamine 1-carboxyvinyl-transferase | UDP-N-acetyl-alpha-D-glucosamine(2-) + phosphoenolpyruvate <=> UDP-N-acetyl-3-O-(1-carboxylatovinyl)-alpha-D-glucosamine + phosphate | intracellular | 2.5.1.7 | llh_10290 or llh_1805 | -
UDP-N-acetylmuramate:NADP+ oxidoreductase | H(+) + NADH(2-) + UDP-N-acetyl-3-O-(1-carboxylatovinyl)-alpha-D-glucosamine <=> UDP-N-acetyl-alpha-D-muramate + NAD(+) | intracellular | 1.1.1.158 | llh_6450 | -
UDP-glucose:NAD+ 6-oxidoreductase | H2O + UDP-D-glucose(2-) + 2 NAD(+) <=> 3 H(+) + 2 NADH(2-) + UDP-alpha-D-glucuronate(3-) | intracellular | 1.1.1.22 | llh_0455 | -
UDP-N-acetylmuramate:NADP+ oxidoreductase | H(+) + UDP-N-acetyl-3-O-(1-carboxylatovinyl)-alpha-D-glucosamine + NADPH <=> NADP(+) + UDP-N-acetyl-alpha-D-muramate | intracellular | 1.1.1.158 | llh_6450 | -
N-Acetyl-D-glucosamine 6-phosphate 2-epimerase | N-acetyl-D-glucosamine 6-phosphate <=> N-acetyl-D-mannosamine-6-phosphate | intracellular | 5.1.3.9 | llh_6860 | -
N-acetylmuramate 6-phosphate hydro-lyase (N-acetyl-D-glucosamine 6-phosphate forming) | (R)-lactate + N-acetyl-D-glucosamine 6-phosphate <=> N-acetyl-beta-muramate 6-phosphate + H2O | intracellular | 4.2.1.126 | llh_6240 | -
chitobiose N-acetylglucosaminohydrolase | N,N'-diacetylchitobiose + H2O <=> 2 N-acetyl-D-glucosamine | intracellular | 3.2.1.52 | llh_10415 | -
D-Mannitol:NAD+ 2-oxidoreductase | H2O + chitin <=> N-acetyl-D-glucosamine + chitin | intracellular | 3.2.1.14 | llh_11145 | -
[1,4-(N-Acetyl-beta-D-glucosaminyl)]n glycanohydrolase | H2O + chitin <=> N-acetyl-D-glucosaminide + chitin | intracellular | 3.2.1.14 | llh_11145 | -
D-xylose xylohydrolase | H2O + 1,4-beta-D-Xylan <=> D-xylose + 1,4-beta-D-Xylan | intracellular | 3.2.1.37 | llh_6500 | -

Genes: llh_12570, llh_11680, llh_7345, llh_0455, llh_3950, llh_3955, llh_3960, llh_5275, llh_8970, llh_11330, llh_1290, llh_11335, llh_11340, llh_5775, llh_4665, llh_6500, llh_9470, llh_9475, llh_2640, llh_0480, llh_6985, llh_7325, llh_2500, llh_10290, llh_1805, llh_6450, llh_6860, llh_6240, llh_10415, llh_11145

Subsystem: Amino sugar and nucleotide sugar metabolism